Cardiolipin Biosynthesis CL(i-14:0/a-13:0/i-24:0/a-15:0)[rac] (SMP0409999)

Organism: Mus musculus
Category: Metabolite Pathway / Metabolic

Description:
Cardiolipin (CL) is an important component of the inner mitochondrial membrane where it constitutes about 20% of the total lipid composition. It is essential for the optimal function of numerous enzymes that are involved in mitochondrial energy metabolism (Wikipedia). Cardiolipin biosynthesis occurs mainly in the mitochondria, but there also exists an alternative synthesis route for CDP-diacylglycerol that takes place in the endoplasmic reticulum. This second route may supplement this pathway. All membrane-localized enzymes are coloured dark green in the image. First, dihydroxyacetone phosphate (or glycerone phosphate) from glycolysis is used by the cytosolic enzyme glycerol-3-phosphate dehydrogenase [NAD(+)] to synthesize sn-glycerol 3-phosphate. Second, the mitochondrial outer membrane enzyme glycerol-3-phosphate acyltransferase esterifies an acyl-group to the sn-1 position of sn-glycerol 3-phosphate to form 1-acyl-sn-glycerol 3-phosphate (lysophosphatidic acid or LPA). Third, the enzyme 1-acyl-sn-glycerol-3-phosphate acyltransferase converts LPA into phosphatidic acid (PA or 1,2-diacyl-sn-glycerol 3-phosphate) by esterifying an acyl-group to the sn-2 position of the glycerol backbone. PA is then transferred to the inner mitochondrial membrane to continue cardiolipin synthesis. Fourth, magnesium-dependent phosphatidate cytidylyltransferase catalyzes the conversion of PA into CDP-diacylglycerol. Fifth, CDP-diacylglycerol--glycerol-3-phosphate 3-phosphatidyltransferase synthesizes phosphatidylglycerophosphate (PGP). Sixth, phosphatidylglycerophosphatase and protein-tyrosine phosphatase dephosphorylates PGP to form phosphatidylglycerol (PG). Last, cardiolipin synthase catalyzes the synthesis of cardiolipin by transferring a phosphatidyl group from a second CDP-diacylglycerol to PG. It requires a divalent metal cation cofactor.

Reactions among these elements:
1. Dihydroxyacetone phosphate + NADH => Glycerol 3-phosphate + NAD; catalysed by Glycerol-3-phosphate dehydrogenase [NAD(+)], cytoplasmic (Gpd1)
2. Isotetradecanoyl-CoA + Glycerol 3-phosphate => Coenzyme A + LysoPA(i-14:0/0:0); catalysed by Glycerol-3-phosphate acyltransferase
3. LysoPA(i-14:0/0:0) + Anteisotridecanoyl-CoA => PA(i-14:0/a-13:0) + Coenzyme A; catalysed by 1-Acyl-sn-glycerol-3-phosphate acyltransferase epsilon
4. Cytidine triphosphate + PA(i-14:0/a-13:0) => Pyrophosphate + CDP-DG(i-14:0/a-13:0); catalysed by Phosphatidate cytidylyltransferase 2
5. CDP-DG(i-14:0/a-13:0) + Glycerol 3-phosphate => PGP(i-14:0/a-13:0) + Cytidine monophosphate; catalysed by CDP-diacylglycerol--glycerol-3-phosphate 3-phosphatidyltransferase, mitochondrial

Proteins:
Glycerol-3-phosphate dehydrogenase [NAD(+)], cytoplasmic (Gpd1, P13707); Glycerol-3-phosphate dehydrogenase [NAD(+)], cytoplasmic (Gpd1, Q5DTS5); 1-Acyl-sn-glycerol-3-phosphate acyltransferase epsilon (Agpat5, Q9D1E8); 1-acyl-sn-glycerol-3-phosphate acyltransferase epsilon (Agpat5, Q8CGN6); Phosphatidate cytidylyltransferase 2 (Cds2, Q99L43); Phosphatidate cytidylyltransferase 2 (Cds2, Q6NSU1); CDP-diacylglycerol--glycerol-3-phosphate 3-phosphatidyltransferase, mitochondrial (Pgs1, Q8BHF7); CDP-diacylglycerol--glycerol-3-phosphate 3-phosphatidyltransferase, mitochondrial (Pgs1, Q8R4R7); Phosphatidylglycerophosphatase and protein-tyrosine phosphatase 1 (Ptpmt1, Q66GT5); Phosphatidylglycerophosphatase and protein-tyrosine phosphatase 1 (Ptpmt1, Q9D622); Glycerol-3-phosphate acyltransferase; Cardiolipin synthase

Genes in the diagram:
Gpam, Crls1

Metabolites:
Anteisotridecanoyl-CoA; CDP-DG(i-14:0/a-13:0); CDP-DG(i-24:0/a-15:0); Coenzyme A; Cytidine monophosphate; Cytidine triphosphate; Dihydroxyacetone phosphate; Glycerol 3-phosphate; Hydrogen Ion; Isotetradecanoyl-CoA; LysoPA(i-14:0/0:0); NAD; NADH; PA(i-14:0/a-13:0); PG(16:0/16:0); PGP(i-14:0/a-13:0); Phosphate; Pyrophosphate; Water

References:
PMID 3027100, PMID 3755721, PMID 3015943, PMID 1721057, PMID 16682971, PMID 16141072